Atrazine degradation in Chitinophaga pinensis (strain ATCC 43595 / DSM 2588 / NCIB 11800 / UQM 2034)
Subsystem of Path2Models BMID000000140524, a genome-scale metabolic model of Chitinophaga pinensis (strain ATCC 43595 / DSM 2588 / NCIB 11800 / UQM 2034). It holds 1 reaction and 6 genes.
The model assigns no subsystems; reactions are grouped by the KEGG pathway of their KEGG reaction, so a group may be only a fragment of its pathway. Arrows are two-way because the pipeline did not curate directions.

1. Urea amidohydrolase, EC 3.5.1.5
   2 H(+) + urea + H2O <=> CO(2) + 2 NH4(+)  (intracellular)
   Genes: Cpin_1472 or Cpin_1473 or Cpin_1474 or MetaCyc_GHYR_1516_MONOMER or MetaCyc_GHYR_1517_MONOMER or MetaCyc_GHYR_1518_MONOMER

Genes: Cpin_1472, Cpin_1473, Cpin_1474, MetaCyc_GHYR_1516_MONOMER, MetaCyc_GHYR_1517_MONOMER, MetaCyc_GHYR_1518_MONOMER